A KEGG organism pathway
Organism: Rouxiella badensis subsp. acadiensis (Prokaryotes > Bacteria > Enterobacteria > Rouxiella) (part 3 of 3)
The steps and any description are KEGG's general ones. This genome's genes are matched to them by orthology.

[Further reactions]
- sn-Glycerol 3-phosphate <=> Glycerone phosphate. sn-Glycerol 3-phosphate + NAD+ <=> Glycerone phosphate + NADH + H+ (R00842, EC 1.1.1.94). Catalysed by glycerol-3-phosphate dehydrogenase (NAD(P)+): gpsA (H2866_08550).
- sn-Glycerol 3-phosphate <=> Glycerone phosphate. sn-Glycerol 3-phosphate + NADP+ <=> Glycerone phosphate + NADPH + H+ (R00844, EC 1.1.1.94). Catalysed by glycerol-3-phosphate dehydrogenase (NAD(P)+): gpsA.
- sn-Glycerol 3-phosphate <=> Glycerone phosphate. sn-Glycerol 3-phosphate + FAD <=> Glycerone phosphate + FADH2 (R00848, EC 1.1.5.3). Catalysed by glycerol-3-phosphate dehydrogenase: glpD (H2866_06980), H2866_16940.
- sn-Glycerol 3-phosphate <=> 1-Acyl-sn-glycerol 3-phosphate. sn-Glycerol 3-phosphate + Acyl-CoA <=> 1-Acyl-sn-glycerol 3-phosphate + CoA (R00851, EC 2.3.1.15). Catalysed by glycerol-3-phosphate O-acyltransferase: plsB (H2866_09650).
- sn-Glycerol 3-phosphate <=> 1-Acyl-sn-glycerol 3-phosphate. Acyl phosphate + sn-Glycerol 3-phosphate <=> 1-Acyl-sn-glycerol 3-phosphate + Orthophosphate (R12241, EC 2.3.1.275). Catalysed by acyl phosphate:glycerol-3-phosphate acyltransferase: plsY (H2866_05340).
- D-Ribulose 5-phosphate <=> D-Xylulose 5-phosphate (R01529, EC 5.1.3.1). Catalysed by ribulose-phosphate 3-epimerase: rpe (H2866_06795).
- 2-Polyprenyl-6-methoxyphenol <=> 2-Polyprenyl-6-methoxy-1,4-benzoquinone. 2-Polyprenyl-6-methoxyphenol + Oxygen <=> 2-Polyprenyl-6-methoxy-1,4-benzoquinone + H2O (R08773, EC 1.14.13.-). Catalysed by 2-octaprenyl-6-methoxyphenol hydroxylase: ubiH.
- 2-Polyprenyl-6-methoxy-1,4-benzoquinone <=> 2-Polyprenyl-3-methyl-6-methoxy-1,4-benzoquinone. 2-Polyprenyl-6-methoxy-1,4-benzoquinone + S-Adenosyl-L-methionine <=> 2-Polyprenyl-3-methyl-6-methoxy-1,4-benzoquinone + S-Adenosyl-L-homocysteine (R08774). Catalysed by demethylmenaquinone methyltransferase / 2-methoxy-6-polyprenyl-1,4-benzoquinol methylase: ubiE.
- 2-Polyprenyl-3-methyl-6-methoxy-1,4-benzoquinone <=> 2-Polyprenyl-3-methyl-5-hydroxy-6-methoxy-1,4-benzoquinone. 2-Polyprenyl-3-methyl-6-methoxy-1,4-benzoquinone + Reduced acceptor + Oxygen <=> 2-Polyprenyl-3-methyl-5-hydroxy-6-methoxy-1,4-benzoquinone + Acceptor + H2O (R08775, EC 1.14.13.-). Catalysed by 3-demethoxyubiquinol 3-hydroxylase: ubiF.
- D-Fructose 6-phosphate <=> D-Fructose 1,6-bisphosphate. ATP + D-Fructose 6-phosphate <=> ADP + D-Fructose 1,6-bisphosphate (R00756, EC 2.7.1.11). Catalysed by 6-phosphofructokinase 1: pfkA (H2866_08580).
- D-Fructose 1,6-bisphosphate <=> Glycerone phosphate + D-Glyceraldehyde 3-phosphate (R01068, EC 4.1.2.13). Catalysed by fructose-bisphosphate aldolase, class II: fbaA (H2866_04720).
- D-Glyceraldehyde 3-phosphate <=> Glycerone phosphate (R01015, EC 5.3.1.1). Catalysed by triosephosphate isomerase (TIM): H2866_02230, tpiA (H2866_08590).
- D-Glyceraldehyde 3-phosphate <=> 3-Phospho-D-glyceroyl phosphate. D-Glyceraldehyde 3-phosphate + Orthophosphate + NAD+ <=> 3-Phospho-D-glyceroyl phosphate + NADH + H+ (R01061, EC 1.2.1.12). Catalysed by glyceraldehyde 3-phosphate dehydrogenase (phosphorylating): gapA (H2866_18170).
- D-Glyceraldehyde 3-phosphate + D-Fructose 6-phosphate <=> D-Erythrose 4-phosphate + D-Xylulose 5-phosphate. D-Fructose 6-phosphate + D-Glyceraldehyde 3-phosphate <=> D-Erythrose 4-phosphate + D-Xylulose 5-phosphate (R01067, EC 2.2.1.1). Catalysed by transketolase: tkt (H2866_02255), tkt (H2866_04735), H2866_21065, H2866_21070.
- D-Glyceraldehyde 3-phosphate + Sedoheptulose 7-phosphate <=> D-Xylulose 5-phosphate + D-Ribose 5-phosphate. Sedoheptulose 7-phosphate + D-Glyceraldehyde 3-phosphate <=> D-Ribose 5-phosphate + D-Xylulose 5-phosphate (R01641, EC 2.2.1.1). Catalysed by transketolase: tkt, H2866_21065, H2866_21070.
- D-Ribose 5-phosphate <=> 5-Phospho-alpha-D-ribose 1-diphosphate. ATP + D-Ribose 5-phosphate <=> AMP + 5-Phospho-alpha-D-ribose 1-diphosphate (R01049, EC 2.7.6.1). Catalysed by ribose-phosphate pyrophosphokinase: prs (H2866_17300).
- D-Ribose 5-phosphate <=> D-Ribulose 5-phosphate (R01056, EC 5.3.1.6). Catalysed by ribose 5-phosphate isomerase A: rpiA (H2866_04670); ribose 5-phosphate isomerase B: rpiB (H2866_02245).
- D-Glyceraldehyde 3-phosphate + Sedoheptulose 7-phosphate <=> D-Erythrose 4-phosphate + D-Fructose 6-phosphate. Sedoheptulose 7-phosphate + D-Glyceraldehyde 3-phosphate <=> D-Erythrose 4-phosphate + D-Fructose 6-phosphate (R08575, EC 2.2.1.2). Catalysed by transaldolase: tal (H2866_02250), tal (H2866_10875).
- D-Fructose 6-phosphate <=> D-Fructose 1,6-bisphosphate. D-Fructose 1,6-bisphosphate + H2O <=> D-Fructose 6-phosphate + Orthophosphate (R00762, EC 3.1.3.11). Catalysed by fructose-1,6-bisphosphatase II: glpX (H2866_08605); fructose-1,6-bisphosphatase I: fbp (H2866_05935).
- 2-Oxoadipate <=> Glutaryl-CoA. 2-Oxoadipate + CoA + NAD+ <=> Glutaryl-CoA + CO2 + NADH + H+ (R01933, EC 1.2.1.-). Catalysed by dihydrolipoyl dehydrogenase: lpdA; 2-oxoglutarate dehydrogenase E2 component (dihydrolipoamide succinyltransferase): odhB.
- Indole <=> L-Tryptophan. L-Serine + Indole <=> L-Tryptophan + H2O (R00674, EC 4.2.1.20). Catalysed by tryptophan synthase alpha chain: trpA; tryptophan synthase beta chain: trpB.
- S-Adenosyl-L-methionine <=> S-Adenosylmethioninamine. S-Adenosyl-L-methionine + H+ <=> S-Adenosylmethioninamine + CO2 (R00178, EC 4.1.1.50). Catalysed by S-adenosylmethionine decarboxylase: speD (H2866_11315).
- Shikimate <=> 3-Dehydroshikimate. Shikimate + PQQ <=> 3-Dehydroshikimate + PQQH2 (R02415, EC 1.1.5.8). Catalysed by quinate dehydrogenase (quinone): H2866_04930.
- Urea <=> Urea-1-carboxylate. ATP + Urea + HCO3- <=> ADP + Orthophosphate + Urea-1-carboxylate (R00774, EC 6.3.4.6). Catalysed by urea/guanidine carboxylase: uca (H2866_07525), uca (H2866_07745).
- Urea-1-carboxylate <=> CO2. Urea-1-carboxylate + H2O <=> 2 CO2 + 2 Ammonia (R00005, EC 3.5.1.54). Catalysed by allophanate hydrolase: atzF (H2866_07520).
- L-Arginine <=> Agmatine. L-Arginine <=> Agmatine + CO2 (R00566, EC 4.1.1.19). Catalysed by arginine decarboxylase: speA (H2866_04745).
- Agmatine <=> Putrescine. Agmatine + H2O <=> Putrescine + Urea (R01157, EC 3.5.3.11). Catalysed by agmatinase: speB (H2866_04740).
- Prephenate <=> 3-(4-Hydroxyphenyl)pyruvate. Prephenate + NAD+ <=> 3-(4-Hydroxyphenyl)pyruvate + CO2 + NADH + H+ (R01728, EC 1.3.1.12). Catalysed by chorismate mutase / prephenate dehydrogenase: tyrA.
- Isocitrate <=> 2-Oxoglutarate. Isocitrate + NAD+ <=> 2-Oxoglutarate + CO2 + NADH + H+ (R00709, EC 1.1.1.41). Catalysed by isocitrate dehydrogenase (NAD+): H2866_17130.
- Isocitrate <=> Oxalosuccinate. Isocitrate + NADP+ <=> Oxalosuccinate + NADPH + H+ (R01899, EC 1.1.1.42). Catalysed by isocitrate dehydrogenase: icd (H2866_15450).
- Oxalosuccinate <=> 2-Oxoglutarate. Oxalosuccinate <=> 2-Oxoglutarate + CO2 (R00268, EC 1.1.1.42). Catalysed by isocitrate dehydrogenase: icd.
- (S)-Malate <=> Oxaloacetate. (S)-Malate + Quinone <=> Oxaloacetate + Hydroquinone (R00361, EC 1.1.5.4). Catalysed by malate dehydrogenase (quinone): H2866_07365, mqo (H2866_17065).
- (S)-Malate <=> Fumarate. (S)-Malate <=> Fumarate + H2O (R01082, EC 4.2.1.2). Catalysed by fumarate hydratase, class II: fumC (H2866_19640).
- D-Glucose 1-phosphate <=> alpha-D-Glucose 6-phosphate (R00959, EC 5.4.2.2). Catalysed by phosphoglucomutase: pgm (H2866_13410).
- alpha-D-Glucose 6-phosphate <=> beta-D-Glucose 6-phosphate (R02739, EC 5.1.3.15, 5.3.1.9). Catalysed by glucose-6-phosphate 1-epimerase: H2866_18165; glucose-6-phosphate isomerase: pgi (H2866_09630).
- beta-D-Glucose 6-phosphate <=> D-Glucono-1,5-lactone 6-phosphate. beta-D-Glucose 6-phosphate + NADP+ <=> D-Glucono-1,5-lactone 6-phosphate + NADPH + H+ (R02736, EC 1.1.1.363, 1.1.1.49). Catalysed by glucose-6-phosphate 1-dehydrogenase: zwf (H2866_17730).
- D-Glucono-1,5-lactone 6-phosphate <=> 6-Phospho-D-gluconate. D-Glucono-1,5-lactone 6-phosphate + H2O <=> 6-Phospho-D-gluconate (R02035, EC 3.1.1.31). Catalysed by 6-phosphogluconolactonase: pgl (H2866_17735); 6-phosphogluconolactonase: H2866_00540, H2866_10125, pgl (H2866_13730).
- 6-Phospho-D-gluconate <=> D-Ribulose 5-phosphate. 6-Phospho-D-gluconate + NADP+ <=> D-Ribulose 5-phosphate + CO2 + NADPH + H+ (R01528, EC 1.1.1.44). Catalysed by 6-phosphogluconate dehydrogenase: gndA (H2866_20920).
- 6-Phospho-D-gluconate <=> D-Ribulose 5-phosphate. 6-Phospho-D-gluconate + NAD+ <=> D-Ribulose 5-phosphate + CO2 + NADH + H+ (R10221, EC 1.1.1.343). Catalysed by 6-phosphogluconate dehydrogenase: gndA.
- beta-D-Glucose 6-phosphate <=> D-Glucono-1,5-lactone 6-phosphate. beta-D-Glucose 6-phosphate + NAD+ <=> D-Glucono-1,5-lactone 6-phosphate + NADH + H+ (R10907, EC 1.1.1.363). Catalysed by glucose-6-phosphate 1-dehydrogenase: zwf.
- alpha-D-Glucose 6-phosphate <=> beta-D-Fructose 6-phosphate (R02740, EC 5.3.1.9). Catalysed by glucose-6-phosphate isomerase: pgi.
- alpha-D-Glucose 6-phosphate <=> D-Fructose 6-phosphate (R13199, EC 5.3.1.9). Catalysed by glucose-6-phosphate isomerase: pgi.
- D-Glucose 1-phosphate <=> D-Glucose 6-phosphate (R08639, EC 5.4.2.2). Catalysed by phosphoglucomutase: pgm.
- D-Glucose 6-phosphate <=> D-Glucose. ATP + D-Glucose <=> ADP + D-Glucose 6-phosphate (R00299, EC 2.7.1.2). Catalysed by glucokinase: glk (H2866_01950).
- D-Glucose <=> D-Glucono-1,5-lactone. D-Glucose + Quinone <=> D-Glucono-1,5-lactone + Hydroquinone (R00305, EC 1.1.5.9). Catalysed by glucose dehydrogenase: H2866_20150.
- D-Glucono-1,5-lactone <=> D-Gluconic acid. D-Glucono-1,5-lactone + H2O <=> D-Gluconic acid (R01519, EC 3.1.1.17). Catalysed by gluconolactonase: H2866_04955.
- D-Gluconic acid <=> 6-Phospho-D-gluconate. ATP + D-Gluconic acid <=> ADP + 6-Phospho-D-gluconate (R01737, EC 2.7.1.12). Catalysed by gluconokinase: H2866_07075.
- D-Glucose <=> D-Glucono-1,5-lactone. D-Glucose + Ubiquinone <=> D-Glucono-1,5-lactone + Ubiquinol (R06620, EC 1.1.5.2). Catalysed by quinoprotein glucose dehydrogenase: H2866_13105.
- D-Glucose 6-phosphate <=> D-Fructose 6-phosphate (R00771, EC 5.3.1.9). Catalysed by glucose-6-phosphate isomerase: pgi.
- 1D-myo-Inositol 3-phosphate <=> myo-Inositol. 1D-myo-Inositol 3-phosphate + H2O <=> myo-Inositol + Orthophosphate (R01187, EC 3.1.3.25). Catalysed by myo-inositol-1(or 4)-monophosphatase: suhB (H2866_02790), H2866_09865.
- myo-Inositol <=> 2,4,6/3,5-Pentahydroxycyclohexanone. myo-Inositol + NAD+ <=> 2,4,6/3,5-Pentahydroxycyclohexanone + NADH + H+ (R01183, EC 1.1.1.18). Catalysed by myo-inositol 2-dehydrogenase / D-chiro-inositol 1-dehydrogenase: H2866_03115.
- Starch <=> D-Glucose 1-phosphate. Starch + Orthophosphate <=> Amylose + D-Glucose 1-phosphate (R02111, EC 2.4.1.1). Catalysed by glycogen phosphorylase: malP (H2866_06940), glgP (H2866_06985); 4-alpha-glucanotransferase: malQ (H2866_06935).
- alpha,alpha-Trehalose <=> D-Glucose. alpha,alpha-Trehalose + H2O <=> 2 D-Glucose (R00010, EC 3.2.1.28). Catalysed by alpha,alpha-trehalase: treF (H2866_10600).
- L-Homoserine <=> O-Succinyl-L-homoserine. Succinyl-CoA + L-Homoserine <=> CoA + O-Succinyl-L-homoserine (R01777, EC 2.3.1.46). Catalysed by homoserine O-acetyltransferase/O-succinyltransferase: H2866_16915; homoserine O-succinyltransferase/O-acetyltransferase: metA (H2866_09550).
- O-Succinyl-L-homoserine <=> Succinate + L-Cystathionine. O-Succinyl-L-homoserine + L-Cysteine <=> L-Cystathionine + Succinate (R03260, EC 2.5.1.48). Catalysed by cystathionine gamma-synthase: metB (H2866_08665).
- Succinate <=> Succinyl-CoA. ATP + Succinate + CoA <=> ADP + Orthophosphate + Succinyl-CoA (R00405, EC 6.2.1.5). Catalysed by succinyl-CoA synthetase alpha subunit: sucD (H2866_13550); succinyl-CoA synthetase beta subunit: sucC (H2866_13545).
- Succinate <=> Fumarate. Quinone + Succinate <=> Hydroquinone + Fumarate (R02164, EC 1.3.5.1). Catalysed by succinate dehydrogenase flavoprotein subunit: sdhA (H2866_13525); succinate dehydrogenase iron-sulfur subunit: H2866_13530; succinate dehydrogenase cytochrome b subunit: sdhC (H2866_13515); succinate dehydrogenase membrane anchor subunit: sdhD (H2866_13520).
- L-Threonine <=> Glycine. L-Threonine <=> Glycine + Acetaldehyde (R00751, EC 4.1.2.48). Catalysed by threonine aldolase: ltaE (H2866_14450).
- L-Threonine <=> 2-Oxobutanoate. L-Threonine <=> 2-Oxobutanoate + Ammonia (R00996, EC 4.3.1.19). Catalysed by threonine dehydratase: H2866_07120, ilvA.
- Fe-coproporphyrin III <=> Coproporphyrin III. Fe-coproporphyrin III + 2 H+ <=> Coproporphyrin III + Fe2+ (R11329, EC 4.99.1.9). Catalysed by protoporphyrin/coproporphyrin ferrochelatase: hemH.
- Aminofructose 6-phosphate <=> Iminoerythrose 4-phosphate. Aminofructose 6-phosphate + D-Ribose 5-phosphate <=> Iminoerythrose 4-phosphate + Sedoheptulose 7-phosphate (R06590, EC 2.2.1.1). Catalysed by transketolase: tkt, H2866_21065, H2866_21070.
- AMP <=> ADP. ATP + AMP <=> 2 ADP (R00127, EC 2.7.4.3). Catalysed by adenylate kinase: adk (H2866_12885).
- IMP <=> 1-(5'-Phosphoribosyl)-5-formamido-4-imidazolecarboxamide. IMP + H2O <=> 1-(5'-Phosphoribosyl)-5-formamido-4-imidazolecarboxamide (R01127, EC 3.5.4.10). Catalysed by phosphoribosylaminoimidazolecarboxamide formyltransferase / IMP cyclohydrolase: purH (H2866_09520).
- IMP <=> Xanthosine 5'-phosphate. IMP + NAD+ + H2O <=> Xanthosine 5'-phosphate + NADH + H+ (R01130, EC 1.1.1.205). Catalysed by IMP dehydrogenase: guaB (H2866_02660).
- Xanthosine 5'-phosphate <=> Xanthine. Xanthosine 5'-phosphate + Diphosphate <=> Xanthine + 5-Phospho-alpha-D-ribose 1-diphosphate (R02142, EC 2.4.2.22, 2.4.2.8). Catalysed by hypoxanthine phosphoribosyltransferase: hpt (H2866_11335); xanthine phosphoribosyltransferase: gpt (H2866_03185).
- Xanthosine 5'-phosphate <=> Xanthosine. Xanthosine 5'-phosphate + H2O <=> Xanthosine + Orthophosphate (R02719, EC 3.1.3.5). Catalysed by 5'-nucleotidase: H2866_13355; 5'/3'-nucleotidase: surE (H2866_11665).
- Xanthosine <=> Xanthine. Xanthosine + Orthophosphate <=> Xanthine + alpha-D-Ribose 1-phosphate (R02297, EC 2.4.2.1). Catalysed by purine-nucleoside phosphorylase: deoD (H2866_10740); purine/pyrimidine-nucleoside phosphorylase: ppnP (H2866_12385).
- L-Asparagine <=> L-Aspartate. L-Asparagine + H2O <=> L-Aspartate + Ammonia (R00485, EC 3.5.1.1). Catalysed by L-asparaginase: ansA (H2866_18215); L-asparaginase / beta-aspartyl-peptidase: H2866_04285, H2866_14325.
- Sulfate <=> Adenylyl sulfate. ATP + Sulfate <=> Diphosphate + Adenylyl sulfate (R00529, EC 2.7.7.4). Catalysed by sulfate adenylyltransferase subunit 1: cysN (H2866_11625); sulfate adenylyltransferase subunit 2: cysD (H2866_11620).
- L-Asparagine <=> L-Aspartate. ATP + L-Aspartate + L-Glutamine + H2O <=> AMP + Diphosphate + L-Asparagine + L-Glutamate (R00578, EC 6.3.5.4). Catalysed by asparagine synthase (glutamine-hydrolysing): asnB (H2866_13350).
- N-Acetylornithine <=> L-Ornithine. N-Acetylornithine + H2O <=> Acetate + L-Ornithine (R00669, EC 3.5.1.16). Catalysed by acetylornithine deacetylase: argE (H2866_08685).
- (S)-Lactate <=> Pyruvate. (S)-Lactate + NAD+ <=> Pyruvate + NADH + H+ (R00703, EC 1.1.1.27). Catalysed by L-lactate dehydrogenase: H2866_13010.
- Ethanol <=> Acetaldehyde. Ethanol + NADP+ <=> Acetaldehyde + NADPH + H+ (R00746, EC 1.1.1.2). Catalysed by alcohol dehydrogenase (NADP+): H2866_21975.
- Ethanol <=> Acetaldehyde. Ethanol + NAD+ <=> Acetaldehyde + NADH + H+ (R00754, EC 1.1.1.1). Catalysed by S-(hydroxymethyl)glutathione dehydrogenase / alcohol dehydrogenase: H2866_21215; acetaldehyde dehydrogenase / alcohol dehydrogenase: adhE (H2866_16320); alcohol dehydrogenase, propanol-preferring: adhP (H2866_19390).
- 5-Phosphoribosylamine <=> 5-Phospho-alpha-D-ribose 1-diphosphate. 5-Phosphoribosylamine + Diphosphate + L-Glutamate <=> L-Glutamine + 5-Phospho-alpha-D-ribose 1-diphosphate + H2O (R01072, EC 2.4.2.14). Catalysed by amidophosphoribosyltransferase: purF (H2866_01640).
- L-Leucine <=> 4-Methyl-2-oxopentanoate. L-Leucine + 2-Oxoglutarate <=> 4-Methyl-2-oxopentanoate + L-Glutamate (R01090, EC 2.6.1.42). Catalysed by branched-chain amino acid aminotransferase: H2866_08840.
- Butanoyl-CoA <=> Crotonoyl-CoA. Butanoyl-CoA + NAD+ <=> Crotonoyl-CoA + NADH + H+ (R01171, EC 1.3.1.44). Catalysed by enoyl-[acyl-carrier protein] reductase / trans-2-enoyl-CoA reductase (NAD+): H2866_16200.
- alpha-D-Glucose <=> beta-D-Glucose (R01602, EC 5.1.3.3). Catalysed by aldose 1-epimerase: galM (H2866_13675).
- beta-D-Glucose <=> beta-D-Glucose 6-phosphate. ATP + beta-D-Glucose <=> ADP + beta-D-Glucose 6-phosphate (R01600, EC 2.7.1.2). Catalysed by glucokinase: glk.
- Apo-[acyl-carrier protein] <=> Acyl-carrier protein. CoA + Apo-[acyl-carrier protein] <=> Adenosine 3',5'-bisphosphate + Acyl-carrier protein (R01625, EC 2.7.8.7). Catalysed by holo-[acyl-carrier protein] synthase: H2866_12255; enterobactin synthetase component D / holo-[acyl-carrier protein] synthase: H2866_00635.
- alpha-D-Glucose <=> alpha-D-Glucose 6-phosphate. ATP + alpha-D-Glucose <=> ADP + alpha-D-Glucose 6-phosphate (R01786, EC 2.7.1.2). Catalysed by glucokinase: glk.
- (S)-3-Hydroxybutanoyl-CoA <=> Acetoacetyl-CoA. (S)-3-Hydroxybutanoyl-CoA + NAD+ <=> Acetoacetyl-CoA + NADH + H+ (R01975, EC 1.1.1.35). Catalysed by 3-hydroxyacyl-CoA dehydrogenase / enoyl-CoA hydratase / 3-hydroxybutyryl-CoA epimerase: fadJ (H2866_01770); 3-hydroxyacyl-CoA dehydrogenase / enoyl-CoA hydratase / 3-hydroxybutyryl-CoA epimerase / enoyl-CoA isomerase: fadB (H2866_09320).
- N-Acetylornithine <=> N-Acetyl-L-glutamate 5-semialdehyde. N-Acetylornithine + 2-Oxoglutarate <=> N-Acetyl-L-glutamate 5-semialdehyde + L-Glutamate (R02283, EC 2.6.1.11). Catalysed by acetylornithine/N-succinyldiaminopimelate aminotransferase: H2866_06735.
- Prunasin <=> Mandelonitrile. Prunasin + H2O <=> Mandelonitrile + D-Glucose (R02558, EC 3.2.1.21). Catalysed by beta-glucosidase: bglX, H2866_08975, H2866_21500.
- (R,R)-Butane-2,3-diol <=> (R)-Acetoin. (R,R)-Butane-2,3-diol + NAD+ <=> (R)-Acetoin + NADH + H+ (R02946, EC 1.1.1.4). Catalysed by meso-butanediol dehydrogenase / (S,S)-butanediol dehydrogenase / diacetyl reductase: H2866_00100, H2866_21030.
- Prunasin <=> Amygdalin. Prunasin + D-Glucose <=> Amygdalin + H2O (R02985, EC 3.2.1.21). Catalysed by beta-glucosidase: bglX, H2866_08975, H2866_21500.
- (S)-3-Hydroxybutanoyl-CoA <=> Crotonoyl-CoA. (S)-3-Hydroxybutanoyl-CoA <=> Crotonoyl-CoA + H2O (R03026, EC 4.2.1.17). Catalysed by 3-hydroxyacyl-CoA dehydrogenase / enoyl-CoA hydratase / 3-hydroxybutyryl-CoA epimerase: fadJ; 3-hydroxyacyl-CoA dehydrogenase / enoyl-CoA hydratase / 3-hydroxybutyryl-CoA epimerase / enoyl-CoA isomerase: fadB.
- (S,S)-Butane-2,3-diol <=> (S)-Acetoin. (S,S)-Butane-2,3-diol + NAD+ <=> (S)-Acetoin + NADH + H+ (R03707, EC 1.1.1.76). Catalysed by meso-butanediol dehydrogenase / (S,S)-butanediol dehydrogenase / diacetyl reductase: H2866_00100, H2866_21030; meso-butanediol dehydrogenase / (S,S)-butanediol dehydrogenase / diacetyl reductase: H2866_09230.
- 5-Phosphoribosylamine <=> 5'-Phosphoribosylglycinamide. ATP + 5-Phosphoribosylamine + Glycine <=> ADP + Orthophosphate + 5'-Phosphoribosylglycinamide (R04144, EC 6.3.4.13). Catalysed by phosphoribosylamine---glycine ligase: purD (H2866_09515).
- 5'-Phosphoribosylglycinamide <=> 5'-Phosphoribosyl-N-formylglycinamide. 10-Formyltetrahydrofolate + 5'-Phosphoribosylglycinamide <=> Tetrahydrofolate + 5'-Phosphoribosyl-N-formylglycinamide (R04325, EC 2.1.2.2). Catalysed by phosphoribosylglycinamide formyltransferase 1: purN (H2866_02405).
- 5'-Phosphoribosyl-N-formylglycinamide <=> 2-(Formamido)-N1-(5'-phosphoribosyl)acetamidine. ATP + 5'-Phosphoribosyl-N-formylglycinamide + L-Glutamine + H2O <=> ADP + Orthophosphate + 2-(Formamido)-N1-(5'-phosphoribosyl)acetamidine + L-Glutamate (R04463, EC 6.3.5.3). Catalysed by phosphoribosylformylglycinamidine synthase: purL (H2866_12295).
- 2-(Formamido)-N1-(5'-phosphoribosyl)acetamidine <=> Aminoimidazole ribotide. ATP + 2-(Formamido)-N1-(5'-phosphoribosyl)acetamidine <=> ADP + Orthophosphate + Aminoimidazole ribotide (R04208, EC 6.3.3.1). Catalysed by phosphoribosylformylglycinamidine cyclo-ligase: purM (H2866_02400).
- Aminoimidazole ribotide <=> 5-Carboxyamino-1-(5-phospho-D-ribosyl)imidazole. ATP + Aminoimidazole ribotide + HCO3- <=> ADP + Orthophosphate + 5-Carboxyamino-1-(5-phospho-D-ribosyl)imidazole (R07404, EC 6.3.4.18). Catalysed by 5-(carboxyamino)imidazole ribonucleotide synthase: purK (H2866_12970).
- 5-Carboxyamino-1-(5-phospho-D-ribosyl)imidazole <=> 1-(5-Phospho-D-ribosyl)-5-amino-4-imidazolecarboxylate (R07405, EC 5.4.99.18). Catalysed by 5-(carboxyamino)imidazole ribonucleotide mutase: purE (H2866_12975).
- 1-(5-Phospho-D-ribosyl)-5-amino-4-imidazolecarboxylate <=> 1-(5'-Phosphoribosyl)-5-amino-4-(N-succinocarboxamide)-imidazole. ATP + 1-(5-Phospho-D-ribosyl)-5-amino-4-imidazolecarboxylate + L-Aspartate <=> ADP + Orthophosphate + 1-(5'-Phosphoribosyl)-5-amino-4-(N-succinocarboxamide)-imidazole (R04591, EC 6.3.2.6). Catalysed by phosphoribosylaminoimidazole-succinocarboxamide synthase: purC (H2866_02345).
- 1-(5'-Phosphoribosyl)-5-amino-4-(N-succinocarboxamide)-imidazole <=> 1-(5'-Phosphoribosyl)-5-amino-4-imidazolecarboxamide. 1-(5'-Phosphoribosyl)-5-amino-4-(N-succinocarboxamide)-imidazole <=> Fumarate + 1-(5'-Phosphoribosyl)-5-amino-4-imidazolecarboxamide (R04559, EC 4.3.2.2). Catalysed by adenylosuccinate lyase: purB (H2866_15420).
- 1-(5'-Phosphoribosyl)-5-amino-4-imidazolecarboxamide <=> 1-(5'-Phosphoribosyl)-5-formamido-4-imidazolecarboxamide. 10-Formyltetrahydrofolate + 1-(5'-Phosphoribosyl)-5-amino-4-imidazolecarboxamide <=> Tetrahydrofolate + 1-(5'-Phosphoribosyl)-5-formamido-4-imidazolecarboxamide (R04560, EC 2.1.2.3). Catalysed by phosphoribosylaminoimidazolecarboxamide formyltransferase / IMP cyclohydrolase: purH.
- 5'-Phosphoribosylglycinamide <=> 5'-Phosphoribosyl-N-formylglycinamide. Formate + ATP + 5'-Phosphoribosylglycinamide <=> ADP + Orthophosphate + 5'-Phosphoribosyl-N-formylglycinamide (R06974, EC 6.3.1.21). Catalysed by phosphoribosylglycinamide formyltransferase 2: purT (H2866_15580).
- (2S,3S)-3-Hydroxy-2-methylbutanoyl-CoA <=> 2-Methylacetoacetyl-CoA. (2S,3S)-3-Hydroxy-2-methylbutanoyl-CoA + NAD+ <=> 2-Methylacetoacetyl-CoA + NADH + H+ (R04203, EC 1.1.1.35). Catalysed by 3-hydroxyacyl-CoA dehydrogenase / enoyl-CoA hydratase / 3-hydroxybutyryl-CoA epimerase: fadJ; 3-hydroxyacyl-CoA dehydrogenase / enoyl-CoA hydratase / 3-hydroxybutyryl-CoA epimerase / enoyl-CoA isomerase: fadB.
- (2S,3S)-3-Hydroxy-2-methylbutanoyl-CoA <=> 2-Methylbut-2-enoyl-CoA. (2S,3S)-3-Hydroxy-2-methylbutanoyl-CoA <=> 2-Methylbut-2-enoyl-CoA + H2O (R04204, EC 4.2.1.17). Catalysed by 3-hydroxyacyl-CoA dehydrogenase / enoyl-CoA hydratase / 3-hydroxybutyryl-CoA epimerase: fadJ; 3-hydroxyacyl-CoA dehydrogenase / enoyl-CoA hydratase / 3-hydroxybutyryl-CoA epimerase / enoyl-CoA isomerase: fadB.
- 2-Octaprenyl-6-methoxy-1,4-benzoquinone <=> 2-Octaprenyl-3-methyl-6-methoxy-1,4-benzoquinone. 2-Octaprenyl-6-methoxy-1,4-benzoquinone + S-Adenosyl-L-methionine <=> 2-Octaprenyl-3-methyl-6-methoxy-1,4-benzoquinone + S-Adenosyl-L-homocysteine (R04990). Catalysed by demethylmenaquinone methyltransferase / 2-methoxy-6-polyprenyl-1,4-benzoquinol methylase: ubiE.
- 2-Octaprenyl-3-methyl-5-hydroxy-6-methoxy-1,4-benzoquinone <=> Ubiquinone-8. 2-Octaprenyl-3-methyl-5-hydroxy-6-methoxy-1,4-benzoquinone + S-Adenosyl-L-methionine <=> Ubiquinone-8 + S-Adenosyl-L-homocysteine (R05614, EC 2.1.1.64). Catalysed by 2-polyprenyl-6-hydroxyphenyl methylase / 3-demethylubiquinone-9 3-methyltransferase: ubiG.
- 3,5-Dihydroxy-phenylglycine <=> 3,5-Dihydroxyphenylglyoxylate. 3,5-Dihydroxy-phenylglycine + 2-Oxoglutarate <=> 3,5-Dihydroxyphenylglyoxylate + L-Glutamate (R06634, EC 2.6.1.103). Catalysed by (S)-3,5-dihydroxyphenylglycine transaminase: H2866_19100.
- Ethanol <=> Acetaldehyde. Ethanol + Ubiquinone <=> Acetaldehyde + Ubiquinol (R09479, EC 1.1.5.5). Catalysed by alcohol dehydrogenase (quinone), cytochrome c subunit: H2866_04430, H2866_04910.
- meso-2,3-Butanediol <=> (R)-Acetoin. meso-2,3-Butanediol + NAD+ <=> (R)-Acetoin + NADH + H+ (R10505, EC 1.1.1.-). Catalysed by meso-butanediol dehydrogenase / (S,S)-butanediol dehydrogenase / diacetyl reductase: H2866_00100, H2866_21030; meso-butanediol dehydrogenase / (S,S)-butanediol dehydrogenase / diacetyl reductase: H2866_09230.
- Links Sinigrin and Sinigrin-6-phosphate. Sinigrin + Protein N(pi)-phospho-L-histidine <=> Sinigrin-6-phosphate + Protein histidine (R13791, EC 2.7.1.-). Catalysed by beta-glucoside PTS system EIICBA component: bglF (H2866_02930), H2866_20465, H2866_21325.
- UDP-glucose <=> D-Glucose 1-phosphate. UTP + D-Glucose 1-phosphate <=> Diphosphate + UDP-glucose (R00289, EC 2.7.7.9). Catalysed by UTP--glucose-1-phosphate uridylyltransferase: galU (H2866_20955).
- D-Fructose <=> D-Fructose 6-phosphate. ATP + D-Fructose <=> ADP + D-Fructose 6-phosphate (R00760, EC 2.7.1.4). Catalysed by fructokinase: mak (H2866_12395), H2866_22295.
- Sucrose <=> D-Fructose. Sucrose + H2O <=> D-Fructose + D-Glucose (R00801, EC 3.2.1.20, 3.2.1.26). Catalysed by alpha-glucosidase: H2866_02670, H2866_17840; beta-fructofuranosidase: H2866_17855, H2866_22310.
- UDP-glucose <=> alpha,alpha'-Trehalose 6-phosphate. UDP-glucose + alpha-D-Glucose 6-phosphate <=> UDP + alpha,alpha'-Trehalose 6-phosphate (R02737, EC 2.4.1.15). Catalysed by trehalose 6-phosphate synthase: otsA (H2866_10605).
- alpha,alpha'-Trehalose 6-phosphate <=> alpha,alpha-Trehalose. alpha,alpha'-Trehalose 6-phosphate + H2O <=> alpha,alpha-Trehalose + Orthophosphate (R02778, EC 3.1.3.12). Catalysed by trehalose 6-phosphate phosphatase: otsB (H2866_10610).
- Enzyme N6-(dihydrolipoyl)lysine + NAD+ <=> Enzyme N6-(lipoyl)lysine + NADH + H+ (R07618, EC 1.8.1.4). Catalysed by dihydrolipoyl dehydrogenase: lpdA.
- Sinigrin-6-phosphate + H2O <=> Allyl isothiocyanate + Sulfate + D-Glucose 6-phosphate (R13792, EC 3.2.1.86). Catalysed by 6-phospho-beta-glucosidase: ascB (H2866_02925), H2866_04140, H2866_19000, H2866_19005, H2866_20460, ascB (H2866_21330).

[Other genes on the map]
- glpE (H2866_06945): thiosulfate sulfurtransferase GlpE [K02439; EC 2.8.1.1]
- plsX (H2866_15270): phosphate acyltransferase PlsX [K03621; EC 2.3.1.274]
- H2866_19900: hydratase [K12251; EC 3.5.1.53]
- H2866_05735: SCP2 domain-containing protein [K24843]

The pathway described above: Biosynthesis of secondary metabolites - Rouxiella badensis subsp. acadiensis
KEGG pathway rbad01110

[Modules complete in this genome]
- Valine/isoleucine biosynthesis, pyruvate => valine / 2-oxobutanoate => isoleucine (M00019)
- Cysteine biosynthesis, serine => cysteine (M00021)
- Shikimate pathway, phosphoenolpyruvate + erythrose-4P => chorismate (M00022)
- Phenylalanine biosynthesis, chorismate => phenylpyruvate => phenylalanine (M00024)
- Riboflavin biosynthesis, plants and bacteria, GTP => riboflavin/FMN/FAD (M00125)
- C10-C20 isoprenoid biosynthesis, bacteria (M00364)
- Histidine biosynthesis, PRPP => histidine (M00026)
- Glyoxylate cycle (M00012)
- Ubiquinone biosynthesis, prokaryotes, chorismate (+ polyprenyl-PP) => ubiquinol (M00117)
- Pantothenate biosynthesis, valine/L-aspartate => pantothenate (M00119)
- Threonine biosynthesis, aspartate => homoserine => threonine (M00018)
- Heme biosynthesis, plants and bacteria, glutamate => heme (M00121)
- C5 isoprenoid biosynthesis, non-mevalonate pathway (M00096)
- Leucine biosynthesis, 2-oxoisovalerate => 2-oxoisocaproate (M00432)
- Siroheme biosynthesis, glutamyl-tRNA => siroheme (M00846)
- dTDP-L-Rha biosynthesis, Glc-1P => dTDP-L-Rha (M00793)
- Ubiquinone biosynthesis, O2-independent, prokaryotes, chorismate (+ polyprenyl-PP) => ubiquinol (M00989)
